Cofactor and Prosthetic Group Biosynthesis in Prevotella aurantiaca JCM 15754
Subsystem of EMBL GEMs Prevotella aurantiaca JCM 15754, a genome-scale metabolic model of Prevotella aurantiaca JCM 15754. It holds 73 reactions and 57 genes.
The model file names no subsystems; reactions are grouped by the subsystem or pathway that their identifiers have in BiGG, VMH, KEGG or MetaCyc, so a group may be only a fragment of its pathway.

reaction | equation | compartment | EC | gene rule | PMID
4HTHRK: 4-Hydroxy-L-threonine kinase | 4-Hydroxy-L-threonine + ATP → ADP + H+ + O-Phospho-4-hydroxy-L-threonine | cytosol | 2.7.1 | - | -
OHPBAT: O-Phospho-4-hydroxy-L-threonine:2-oxoglutarate aminotransferase | L-Glutamate + 2-Oxo-3-hydroxy-4-phosphobutanoate ⇌ 2-Oxoglutarate + O-Phospho-4-hydroxy-L-threonine | cytosol | 2.6.1.52 | - | -
ADCS: 4-amino-4-deoxychorismate synthase | Chorismate + L-Glutamine → 4-amino-4-deoxychorismate + L-Glutamate | cytosol | 2.6.1.85 | HXN26_RS10765 and WP_025001138.1 | -
ADCL: 4-aminobenzoate synthase | 4-amino-4-deoxychorismate → 4-Aminobenzoate + H+ + Pyruvate | cytosol | 4.1.3.38 | WP_025000257.1 | -
DHPS2: Dihydropteroate synthase | 4-Aminobenzoate + 6-hydroxymethyl-dihydropterin pyrophosphate → Dihydropteroate + Diphosphate | cytosol | 2.5.1.15 | - | -
DHFS: Dihydrofolate synthase | ATP + Dihydropteroate + L-Glutamate → ADP + 7,8-Dihydrofolate + H+ + Phosphate | cytosol | 6.3.2.17 | WP_025000272.1 | -
DHFR: Dihydrofolate reductase | 7,8-Dihydrofolate + H+ + NADPH ⇌ NADP+ + 5,6,7,8-Tetrahydrofolate | cytosol | 1.5.1.3 | WP_025000221.1 | -
DXPS: 1-deoxy-D-xylulose 5-phosphate synthase | Glyceraldehyde 3-phosphate + H+ + Pyruvate → CO2 + 1-deoxy-D-xylulose 5-phosphate | cytosol | 2.2.1.7 | - | -
DXPRIi: 1-deoxy-D-xylulose reductoisomerase | 1-deoxy-D-xylulose 5-phosphate + H+ + NADPH → 2-C-methyl-D-erythritol 4-phosphate + NADP+ | cytosol | 1.1.1.267 | WP_036889099.1 | -
MEPCT: 2-C-methyl-D-erythritol 4-phosphate cytidylyltransferase | 2-C-methyl-D-erythritol 4-phosphate + CTP + H+ → 4-(cytidine 5'-diphospho)-2-C-methyl-D-erythritol + Diphosphate | cytosol | 2.7.7.60 | WP_025001019.1 or WP_025001086.1 | -
CDPMEK: 4-(cytidine 5'-diphospho)-2-C-methyl-D-erythritol kinase | 4-(cytidine 5'-diphospho)-2-C-methyl-D-erythritol + ATP → 2-phospho-4-(cytidine 5'-diphospho)-2-C-methyl-D-erythritol + ADP + H+ | cytosol | 2.7.1.148 | WP_025000861.1 | -
MECDPS: 2-C-methyl-D-erythritol 2,4-cyclodiphosphate synthase | 2-phospho-4-(cytidine 5'-diphospho)-2-C-methyl-D-erythritol → 2-C-methyl-D-erythritol 2,4-cyclodiphosphate + CMP | cytosol | 4.6.1.12 | ispF | -
ASP1DC: Aspartate 1-decarboxylase | L-Aspartate + H+ → Beta-Alanine + CO2 | cytosol | 4.1.1.15 | panD | -
PANTS: Pantothenate synthase | Beta-Alanine + ATP + (R)-Pantoate → AMP + H+ + (R)-Pantothenate + Diphosphate | cytosol | 6.3.2.1 | panC | -
PNTK: Pantothenate kinase | ATP + (R)-Pantothenate → D-4'-Phosphopantothenate + ADP + H+ | cytosol | 2.7.1.33 | udk | -
PPNCL2: Phosphopantothenate-cysteine ligase | D-4'-Phosphopantothenate + CTP + L-Cysteine → N-((R)-4-Phosphopantothenoyl)-L-cysteine + CMP + H+ + Diphosphate | cytosol | 6.3.2.5 | WP_024999688.1 | -
PPCDC: Phosphopantothenoylcysteine decarboxylase | N-((R)-4-Phosphopantothenoyl)-L-cysteine + H+ → CO2 + Pantetheine 4'-phosphate | cytosol | 4.1.1.36 | WP_024999688.1 | -
PTPATi: Pantetheine-phosphate adenylyltransferase | ATP + H+ + Pantetheine 4'-phosphate → Dephospho-CoA + Diphosphate | cytosol | 2.7.7.3 | WP_084472158.1 | -
DPCOAK: Dephospho-CoA kinase | ATP + Dephospho-CoA → ADP + CoA + H+ | cytosol | 2.7.1.24 | WP_025000733.1 | -
ASPO3: L-aspartate oxidase | L-Aspartate + Ubiquinone-8 → H+ + Iminoaspartate + Ubiquinol-8 | cytosol | - | WP_025001540.1 | -
QULNS: Quinolinate synthase | Dihydroxyacetone phosphate + Iminoaspartate → 2 H2O + Phosphate + Quinolinate | cytosol | 2.5.1.72 | WP_025001541.1 | -
NNDPR: Nicotinate-nucleotide diphosphorylase (carboxylating) | 2 H+ + 5-Phospho-alpha-D-ribose 1-diphosphate + Quinolinate → CO2 + Nicotinate D-ribonucleotide + Diphosphate | cytosol | 2.4.2.19 | WP_025001542.1 | -
ASPO4: L-aspartate oxidase | L-Aspartate + Menaquinone 8 → H+ + Iminoaspartate + Menaquinol 8 | cytosol | - | WP_025001540.1 | -
ASPO5: L-aspartate oxidase | L-Aspartate + Fumarate → H+ + Iminoaspartate + Succinate | cytosol | 1.5.99 | WP_025001540.1 | -
ASPO6: L-aspartate oxidase | L-Aspartate + O2 → H+ + Hydrogen peroxide + Iminoaspartate | cytosol | 1.4.3.16 | WP_025001540.1 | -
DB4PS: 3,4-Dihydroxy-2-butanone-4-phosphate synthase | D-Ribulose 5-phosphate → 3,4-dihydroxy-2-butanone 4-phosphate + Formate + H+ | cytosol | 4.1.99.12 | HXN26_RS08975 | -
RBFSa: Riboflavin synthase | 4-(1-D-Ribitylamino)-5-aminouracil + 3,4-dihydroxy-2-butanone 4-phosphate → 6,7-Dimethyl-8-(1-D-ribityl)lumazine + 2 H2O + Phosphate | cytosol | 2.5.1.78 | ribH or (ribH and WP_025001616.1) | -
RBFSb: Riboflavin synthase | 2 6,7-Dimethyl-8-(1-D-ribityl)lumazine → 4-(1-D-Ribitylamino)-5-aminouracil + Riboflavin | cytosol | 2.5.1.9 | ribH or (ribH and WP_025001616.1) | -
RBFK: Riboflavin kinase | ATP + Riboflavin → ADP + FMN + H+ | cytosol | 2.7.1.26 | WP_024999892.1 | -
FMNAT: FMN adenylyltransferase | ATP + FMN + H+ → FAD + Diphosphate | cytosol | 2.7.7.2 | WP_024999892.1 | -
DMPPS: 1-hydroxy-2-methyl-2-(E)-butenyl 4-diphosphate reductase (dmpp) | H+ + 1-hydroxy-2-methyl-2-(E)-butenyl 4-diphosphate + NADH → Dimethylallyl diphosphate + H2O + NAD+ | cytosol | 1.17.1.2 | rpsA or WP_025001327.1 | -
DMATT: Dimethylallyltranstransferase | Dimethylallyl diphosphate + Isopentenyl diphosphate → Geranyl diphosphate + Diphosphate | cytosol | 2.5.1.1 | WP_025000307.1 or WP_025000848.1 | -
GRTT: Geranyltranstransferase | Geranyl diphosphate + Isopentenyl diphosphate → Farnesyl diphosphate + Diphosphate | cytosol | 2.5.1.10 | WP_025000307.1 or WP_025000848.1 | -
OCTDPS: Octaprenyl pyrophosphate synthase | Farnesyl diphosphate + 5 Isopentenyl diphosphate → All-trans-Octaprenyl diphosphate + 5 Diphosphate | cytosol | 2.5.1.90 | WP_025000307.1 | -
DHNAOT4: 1,4-dihydroxy-2-naphthoate octaprenyltransferase | 1,4-Dihydroxy-2-naphthoate + H+ + All-trans-Octaprenyl diphosphate → 2-Demethylmenaquinol 8 + CO2 + Diphosphate | cytosol | 2.5.1.74 | WP_025001506.1 | -
AMMQLT8: S-adenosylmethione:2-demthylmenaquinole methyltransferase (menaquinone 8) | 2-Demethylmenaquinol 8 + S-Adenosyl-L-methionine → S-Adenosyl-L-homocysteine + H+ + Menaquinol 8 | cytosol | 2.1.1.163 | WP_025001348.1 | -
UDCPDPS: Undecaprenyl diphosphate synthase | Farnesyl diphosphate + 8 Isopentenyl diphosphate → 8 Diphosphate + Undecaprenyl diphosphate | cytosol | 2.5.1, 2.5.1.31, 2.5.1. | WP_025000362.1 | -
E4PD: Erythrose 4-phosphate dehydrogenase | D-Erythrose 4-phosphate + H2O + NAD+ ⇌ 4-Phospho-D-erythronate + 2 H+ + NADH | cytosol | 1.2.1.72 | gap | -
PERD: Erythronate 4-phosphate (4per) dehydrogenase | 4-Phospho-D-erythronate + NAD+ ⇌ H+ + NADH + 2-Oxo-3-hydroxy-4-phosphobutanoate | cytosol | 1.1.1.290 | - | -
GDPDPK: GDP diphosphokinase | ATP + GDP → AMP + H+ + Guanosine 3',5'-bis(diphosphate) | cytosol | 2.7.6.5 | WP_025000839.1 | -
PPGPPDP: Guanosine-3',5'-bis(diphosphate) 3'-diphosphatase | H2O + Guanosine 3',5'-bis(diphosphate) → GDP + Diphosphate | cytosol | 3.1.7.2 | mazG | -
GTHOr: Glutathione oxidoreductase | Oxidized glutathione + H+ + NADPH ⇌ 2 Reduced glutathione + NADP+ | cytosol | 1.8.1.7 | - | -
GTPCI: GTP cyclohydrolase I | GTP + H2O → 2-Amino-4-hydroxy-6-(erythro-1,2,3-trihydroxypropyl)dihydropteridine triphosphate + Formate + H+ | cytosol | 3.5.4.16 | queF or folE | -
DNTPPA: Dihydroneopterin triphosphate pyrophosphatase | 2-Amino-4-hydroxy-6-(erythro-1,2,3-trihydroxypropyl)dihydropteridine triphosphate + H2O → Dihydroneopterin monophosphate + H+ + Diphosphate | cytosol | 3.6.1.67 | WP_025000001.1 or WP_025000967.1 | -
DNMPPA: Dihydroneopterin monophosphate dephosphorylase | Dihydroneopterin monophosphate + H2O → Dihydroneopterin + Phosphate | cytosol | 3.6.1.- | WP_025000967.1 | -
DHNPA2r: Dihydroneopterin aldolase reversible | Dihydroneopterin ⇌ 6-hydroxymethyl dihydropterin + Glycolaldehyde | cytosol | 4.1.2.25 | folB | -
HPPK2: 6-hydroxymethyl-dihydropterin pyrophosphokinase | 6-hydroxymethyl dihydropterin + ATP → 6-hydroxymethyl-dihydropterin pyrophosphate + AMP + H+ | cytosol | 2.7.6.3 | folK | -
GTPCII2: GTP cyclohydrolase II (25drapp) | GTP + 3 H2O → 2,5-Diamino-6-(ribosylamino)-4-(3H)-pyrimidinone 5'-phosphate + Formate + 2 H+ + Diphosphate | cytosol | 3.5.4.25 | HXN26_RS08975 | -
DHPPDA2: Diaminohydroxyphosphoribosylaminopryrimidine deaminase (25drapp) | 2,5-Diamino-6-(ribosylamino)-4-(3H)-pyrimidinone 5'-phosphate + H+ + H2O → 5-Amino-6-(5'-phosphoribosylamino)uracil + Ammonium | cytosol | 3.5.4.26 | WP_025000382.1 | -
APRAUR: 5-amino-6-(5-phosphoribosylamino)uracil reductase | 5-Amino-6-(5'-phosphoribosylamino)uracil + H+ + NADPH → 5-Amino-6-(5'-phosphoribitylamino)uracil + NADP+ | cytosol | 1.1.1.193 | WP_025000382.1 | -
PMDPHT: Pyrimidine phosphatase | 5-Amino-6-(5'-phosphoribitylamino)uracil + H2O → 4-(1-D-Ribitylamino)-5-aminouracil + Phosphate | cytosol | 3.1.3.- | - | -
GTPDPK: GTP diphosphokinase | ATP + GTP → AMP + Guanosine 3'-diphosphate 5'-triphosphate + H+ | cytosol | 2.7.6.5 | WP_025000839.1 | -
GDPTPDP: Guanosine 3'-diphosphate 5'-triphosphate 3'-diphosphatase | Guanosine 3'-diphosphate 5'-triphosphate + H2O → GTP + Diphosphate | cytosol | 3.1.7.2 | mazG | -
HETZK: Hydroxyethylthiazole kinase | 4-Methyl-5-(2-hydroxyethyl)-thiazole + ATP → 4-Methyl-5-(2-phosphoethyl)-thiazole + ADP + H+ | cytosol | 2.7.1.50 | - | -
TMPPP: Thiamine-phosphate diphosphorylase | 2-Methyl-4-amino-5-hydroxymethylpyrimidine diphosphate + 4-Methyl-5-(2-phosphoethyl)-thiazole + H+ → Diphosphate + Thiamin monophosphate | cytosol | 2.5.1.3 | WP_025000514.1 | -
TMPK: Thiamine-phosphate kinase | ATP + Thiamin monophosphate → ADP + Thiamine diphosphate | cytosol | 2.7.4.16 | WP_025000838.1 | -
THMDP: Acidphosphatase | 2 H2O + Thiamine diphosphate → H+ + 2 Phosphate + Thiamin | cytosol | 3.1.3.2 | - | -
HMPK1: Hydroxymethylpyrimidine kinase (ATP) | 4-Amino-5-hydroxymethyl-2-methylpyrimidine + ATP → 4-Amino-2-methyl-5-phosphomethylpyrimidine + ADP + H+ | cytosol | 2.7.1.49 | WP_025000514.1 or HXN26_RS08375 | -
PMPK: Phosphomethylpyrimidine kinase | 4-Amino-2-methyl-5-phosphomethylpyrimidine + ATP → 2-Methyl-4-amino-5-hydroxymethylpyrimidine diphosphate + ADP | cytosol | 2.7.4.7 | WP_025000514.1 or HXN26_RS08375 | -
ICHORS: Isochorismate synthase | Chorismate ⇌ Isochorismate | cytosol | 5.4.4.2 | WP_025000753.1 | -
IPDPS: 1-hydroxy-2-methyl-2-(E)-butenyl 4-diphosphate reductase (ipdp) | H+ + 1-hydroxy-2-methyl-2-(E)-butenyl 4-diphosphate + NADH → H2O + Isopentenyl diphosphate + NAD+ | cytosol | 1.17.1.2 | rpsA or WP_025001327.1 | -
MOHMT: 3-methyl-2-oxobutanoate hydroxymethyltransferase | 3-Methyl-2-oxobutanoate + H2O + 5,10-Methylenetetrahydrofolate → 2-Dehydropantoate + 5,6,7,8-Tetrahydrofolate | cytosol | 2.1.2.11 | WP_025000106.1 | -
DPR: 2-dehydropantoate 2-reductase | 2-Dehydropantoate + H+ + NADPH → NADP+ + (R)-Pantoate | cytosol | 1.1.1.169 | - | -
NADDP: NAD diphosphatase | H2O + NAD+ → AMP + 2 H+ + NMN | cytosol | 3.6.1.9 | WP_025000663.1 | -
NMNAT: Nicotinamide-nucleotide adenylyltransferase | ATP + H+ + NMN → NAD+ + Diphosphate | cytosol | 2.7.7.18 | WP_025001478.1 or HXN26_RS02855 | -
NADK: NAD kinase | ATP + NAD+ → ADP + H+ + NADP+ | cytosol | 2.7.1.23 | WP_025001088.1 | -
NADS1: NAD synthase (nh3) | ATP + Deamino-NAD+ + Ammonium → AMP + H+ + NAD+ + Diphosphate | cytosol | 6.3.1.5 | WP_024999720.1 | -
NNAM: Nicotinamidase | H2O + Nicotinamide → Nicotinate + Ammonium | cytosol | 3.5.1.19 | WP_024999794.1 | -
SUCBZS: O-succinylbenzoate-CoA synthase | 2-Succinyl-6-hydroxy-2,4-cyclohexadiene-1-carboxylate → H2O + O-Succinylbenzoate | cytosol | 4.2.1.113 | WP_025000750.1 | -
SUCBZL: O-succinylbenzoate-CoA ligase | ATP + CoA + O-Succinylbenzoate → AMP + Diphosphate + O-Succinylbenzoyl-CoA | cytosol | 6.2.1.26 | WP_025000351.1 or WP_025000749.1 or WP_025001337.1 | -
NPHS: Naphthoate synthase | O-Succinylbenzoyl-CoA → CoA + 1,4-Dihydroxy-2-naphthoate | cytosol | 4.1.3.36 | menB | -
ALATA_D2: D-alanine transaminase | D-Alanine + Pyridoxal 5'-phosphate → Pyridoxamine 5'-phosphate + Pyruvate | cytosol | - | - | -
PYAM5PO: Pyridoxamine 5'-phosphate oxidase | H2O + O2 + Pyridoxamine 5'-phosphate → Hydrogen peroxide + Ammonium + Pyridoxal 5'-phosphate | cytosol | 1.4.3.5 | WP_025001110.1 | -